AGORA2 Lactobacillus plantarum IPLA88: Vitamin B6 metabolism
Organism: Lactobacillus plantarum IPLA88
9 reactions and 15 genes.
Reactions are grouped by the subsystem they have in other AGORA2 strains.

reaction | equation | compartment | EC | gene rule | PMID
Erythrose 4-phosphate dehydrogenase | D-Erythrose 4-phosphate + Water + Nicotinamide adenine dinucleotide <-> 4-Phospho-D-erythronate + 2 proton + Nicotinamide adenine dinucleotide - reduced | cytoplasm | 1.2.1.72 | 1328309.5.481.peg | -
Erythronate 4-phosphate (4per) dehydrogenase | 4-Phospho-D-erythronate + Nicotinamide adenine dinucleotide <-> proton + Nicotinamide adenine dinucleotide - reduced + 2-Oxo-3-hydroxy-4-phosphobutanoate | cytoplasm | 1.1.1.290 | 1328309.5.2751_4.peg or 1328309.5.589_4.peg | -
O-Phospho-4-hydroxy-L-threonine:2-oxoglutarate aminotransferase | L-glutamate + 2-Oxo-3-hydroxy-4-phosphobutanoate <-> 2-Oxoglutarate + O-Phospho-4-hydroxy-L-threonine | cytoplasm | 2.6.1.52 | 1328309.5.590.peg | -
4-Hydroxy-L-threonine synthase | Water + O-Phospho-4-hydroxy-L-threonine -> 4-Hydroxy-L-threonine + hydrogenphosphate | cytoplasm | 4.2.3.1 | WP_016511795.1 or L103_RS13235 | -
Pyridoxamine Kinase | ATP + Pyridoxamine -> ADP + proton + Pyridoxamine 5-phosphate | cytoplasm | 2.7.1.35 | L103_RS05990 or WP_003645789.1 or L103_RS12605 or WP_013355218.1 | -
Pyridoxamine 5-Phosphate Oxidase | Water + O2 + Pyridoxamine 5-phosphate -> Hydrogen peroxide + Ammonium + Pyridoxal 5-phosphate | cytoplasm | 1.4.3.5 | C7M33_RS06700 [WP_003641701.1] or C7M33_RS06425 [WP_003641653.1] or L103_RS01105 or L103_RS13170 | -
Pyridoxal Kinase | ATP + Pyridoxal -> ADP + proton + Pyridoxal 5-phosphate | cytoplasm | 2.7.1.35 | 1328309.5.1223_11.peg | -
Pyridoxine Kinase | ATP + Pyridoxine -> ADP + proton + Pyridoxine 5-phosphate | cytoplasm | 2.7.1.35 | L103_RS05990 or WP_003645789.1 or WP_013355218.1 or L103_RS12605 | -
pyridoxine 5-phosphate oxidase (anaerboic | Nicotinamide adenine dinucleotide + Pyridoxine 5-phosphate -> proton + Nicotinamide adenine dinucleotide - reduced + Pyridoxal 5-phosphate | cytoplasm | 1.4.3.5 | - | -